One subsystem of 378_genome (pavan-kumar-s/community_modelling), a genome-scale metabolic model of an organism or community that the file does not name: 4 reactions and 2 genes.

reaction | equation | compartment | EC | gene rule | PMID
L-arogenate:2-oxoglutarate aminotransferase | Oxaloacetate + Pretyrosine <=> L-Aspartate + Prephenate | cytosol | 2.6.1.57 | NODE_1_1195867_1197015 | -
L-Phenylalanine:2-oxoglutarate aminotransferase | 2-Oxoglutarate + L-Phenylalanine <=> L-Glutamate + Phenylpyruvate | cytosol | 2.6.1.1, 2.6.1.57, 2.6.1.27 | NODE_1_1195867_1197015 or NODE_3_565582_566739 | -
L-Tyrosine:2-oxoglutarate aminotransferase | 2-Oxoglutarate + L-Tyrosine <=> L-Glutamate + p-hydroxyphenylpyruvate | cytosol | 2.6.1.1 | NODE_1_1195867_1197015 or NODE_3_565582_566739 | -
2-keto-4-methylthiobutyrate transamination | L-Glutamate + 4-methylthio 2-oxobutyrate <=> 2-Oxoglutarate + L-Methionine | cytosol | 2.6.1.57 | NODE_1_1195867_1197015 | -

Subsystem: L-phenylalanine biosynthesis III (cytosolic, plants)